Lactobacillus paracasei strain IIA (Tjmoutinho/Lactobacillus): Glutathione metabolism
Organism: Lacticaseibacillus paracasei
5 reactions and 6 genes.
The model file names no subsystems; reactions are grouped by the subsystem or pathway that their identifiers have in BiGG, VMH, KEGG or MetaCyc, so a group may be only a fragment of its pathway.

1. L-cysteinylglycine dipeptidase (rxn00650_c), EC 3.4.11.1, 3.4.11.2, 3.4.11.23
   H2O + Cys-Gly <-> Glycine + L-Cysteine  (cytosol)
   Genes: 1597__SBML_DOToSBML_DOT__peg_._755 or (1597__SBML_DOToSBML_DOT__peg_._124 or 1597__SBML_DOToSBML_DOT__peg_._1625)

2. L-Glutamate:L-cysteine gamma-ligase (ADP-forming) (rxn00646_c), EC 6.3.2.2
   ATP + L-Glutamate + L-Cysteine -> ADP + Phosphate + H+ + gamma-Glutamylcysteine  (cytosol)
   Genes: 1597__SBML_DOToSBML_DOT__peg_._578

3. glutathione gamma-glutamylaminopeptidase (rxn00350_c), EC 2.3.2.2, 3.4.19.13
   L-Glutamate + Cys-Gly -> H2O + GSH  (cytosol)

4. Glutathione:hydrogen-peroxide oxidoreductase (rxn00205_c), EC 1.11.1.9
   H2O2 + 2 GSH -> 2 H2O + Oxidized glutathione  (cytosol)
   Genes: 1597__SBML_DOToSBML_DOT__peg_._1007 or 1597__SBML_DOToSBML_DOT__peg_._1007

5. Thiosulfate:thiol sulfurtransferase (rxn06060_c), EC 2.8.1.3
   2 GSH + H2S2O3 <-> H+ + Sulfite + Oxidized glutathione + H2S  (cytosol)
   Genes: 1597__SBML_DOToSBML_DOT__peg_._483